SRR9274579.asm1 (Gibbons-Lab/2021_microbiome_course_data): genome-scale metabolic model of an organism or community that the file does not name
File SRR9274579.asm1.xml.gz in the GitHub repository Gibbons-Lab/2021_microbiome_course_data.
Description: This model was built with CarveMe version 1.5.1

The model has 2211 reactions, 1394 metabolites and 702 genes. Metabolites by compartment: cytosol 903, extracellular space 250, periplasm 241.
The model file names no subsystems; reactions are grouped by the subsystem or pathway that their identifiers have in BiGG, VMH, KEGG or MetaCyc, so a group may be only a fragment of its pathway.

Subsystems (reactions, genes):
- Exchange and demand reactions: 248, 0
- Transport, Inner Membrane: 192, 104
- Transport: 166, 127
- Alternate Carbon Metabolism: 108, 83
- Nucleotide Salvage Pathway: 103, 49
- Cofactor and Prosthetic Group Biosynthesis: 102, 92
- Glycerophospholipid metabolism: 88, 10
- Transport, Outer Membrane Porin: 82, 1
- Cell Envelope Biosynthesis: 48, 34
- PHAs Metabolism: 48, 1
- Reactions with no subsystem: 46, 29
- Inorganic Ion Transport and Metabolism: 45, 47
- Amino Acid Metabolism: 43, 27
- Transport, extracellular: 38, 30
- Arginine and proline metabolism: 37, 29
- Purine and Pyrimidine Biosynthesis: 28, 36
- Transport, Outer Membrane: 27, 1
- Glycolysis / Gluconeogenesis: 27, 39
- Methionine Metabolism: 27, 25
- Murein Recycling: 26, 11
- Tyrosine, Tryptophan, and Phenylalanine Metabolism: 21, 32
- Valine, leucine, and isoleucine metabolism: 20, 22
- Amino acids and related molecules: 19, 13
- Fatty Acid Metabolism: 19, 10
- Cofactor and Prosthetic Group Metabolism: 18, 18
- Pyruvate metabolism: 15, 22
- Threonine and Lysine Metabolism: 15, 26
- Transport, solvent extrusion: 14, 2
- Pentose phosphate pathway: 14, 14
- Cysteine Metabolism: 13, 15
- Starch and sucrose metabolism: 13, 11
- Citric Acid Cycle: 13, 17
- Nucleotide Metabolism: 13, 15
- Carbohydrates and related molecules: 13, 7
- Histidine metabolism: 13, 16
- Butanoate metabolism: 12, 8
- Purine metabolism: 12, 9
- ATP-driven transport: 12, 16
- Folate Metabolism: 12, 14
- Glycine and Serine Metabolism: 11, 15
- Oxidative Phosphorylation: 11, 23
- Nucleotides and nucleic acids: 10, 4
- Murein Biosynthesis: 10, 7
- Xenobiotic tolerance: 10, 2
- Lipid Metabolism: 9, 6
- Alanine and Aspartate Metabolism: 8, 16
- Nitrogen metabolism: 8, 5
- Glycine, serine and threonine metabolism: 8, 10
- Alternate Carbon and Nitrogen source, Amines and Polyamines Metabolism: 8, 1
- Iron uptake and metabolism: 8, 2
- Polyprenyl Metabolism: 8, 3
- Metabolite Repair: 8, 2
- Fatty acid activation: 7, 10
- Glutamate metabolism: 7, 15
- Carbohydrate Metabolism: 6, 5
- Lysine biosynthesis: 6, 4
- Pyrimidine metabolism: 6, 5
- Terpenoid backbone biosynthesis: 6, 3
- Central Metabolism: 5, 6
- Aromatic Compounds Degradation, B Ketoadipate pathway: 5, 1
- Transport, ABC system: 5, 8
- Fructose and mannose metabolism: 5, 6
- Vitamins and Cofactor Biosynthesis: 5, 1
- Transport of unknown mechanism: 5, 0
- Thiamine metabolism: 5, 3
- Methylglyoxal Metabolism: 5, 9
- PEP-dependent transporter: 5, 6
- Folate biosynthesis: 5, 3
- Glyoxylate Metabolism: 5, 3
- NAD Metabolism: 5, 4
- Secondary transporters: 5, 4
- Valine, leucine and isoleucine degradation: 5, 7
- Energy Production and Conversion: 4, 3
- Membrane Lipid Metabolism: 4, 6
- Redox Metabolism: 4, 5
- Tryptophan metabolism: 4, 6
- Aromatic Compound degradation: 4, 1
- Glyoxylate and dicarboxylate metabolism: 4, 4
- Sterol Biosynthesis: 4, 1
- Fatty acid synthesis: 4, 1
- Xylan Metabolism: 4, 1
- Anaplerotic Reactions: 4, 6
- Other Amino Acid Metabolism: 3, 4
- Lysine metabolism: 3, 3
- Amino acid metabolism: Valine, Leucine and Isoleucine biosynthesis: 3, 5
- Fatty Acid Degradation: 3, 10
- Riboflavin metabolism: 3, 2
- Purine metabolism (De novo): 3, 4
- Nicotinate and nicotinamide metabolism: 3, 2
- Lipids: 3, 1
- Phosphate and sulfur: 3, 0
- Galactose metabolism: 3, 3
- Inositol phosphate metabolism: 3, 2
- Cell Wall/Membrane/Envelope Metabolism: 3, 2
- Ubiquinone and other terpenoid-quinone biosynthesis: 2, 0
- Benzoate degradation: 2, 1
- Pentose and glucuronate interconversions: 2, 4
- Selenoamino acid metabolism: 2, 2
- Nucleotides: 2, 2
- Arabinogalactan biosynthesis: 2, 1
- Stickland Reaction: 2, 2
- Glycerolipid metabolism: 2, 6
- Lysine degradation: 2, 0
- Membrane bioenergetics: 2, 1
- One carbon pool by folate: 2, 1
- Glucan Metabolism: 2, 1
- Mannan Metabolism: 2, 0
- Propanoate metabolism: 2, 2
- Sulfur metabolism: 2, 0
- Channel-type facilitator: 2, 2
- Biomass and maintenance functions: 2, 1
- TCA cycle: 2, 6
- Phosphonate and phosphate metabolism: 2, 1
- Inorganic polyphosphates metabolism: 2, 1
- Vitamin B6 metabolism: 2, 1
- Aminosugar metabolism: 2, 3
- 1 2 Propanediol Catabolism: 1, 0
- Pantothenate and CoA biosynthesis: 1, 0
- Urea cycle and metabolism of amino groups: 1, 1
- Aromatic Acid Breakdown: 1, 1
- Cofactor and Prosthetic Group Biosynthesis, Thiamine Metabolism: 1, 0
- PHB byosynthesis: 1, 1
- Aminosugars metabolism: 1, 1
- Alternate Carbon, Butanediol Metabolism: 1, 2
- Pyruvate Met: 1, 1
- aminophosphonate metabolism: 1, 0
- Coenzymes and prosthetic groups: 1, 1
- Amino acid metabolism: Cysteine and Methionine metabolism: 1, 2
- IMP Biosynthesis: 1, 2
- Ubiquinone Biosynthesis: 1, 0
- Phenylalanine, tyrosine and tryptophan biosynthesis: 1, 4
- Cofactor and Prosthetic Group Biosynthesis, Pantothenate and CoA Biosynthesis: 1, 1
- ARG transport: 1, 1
- Alanine, aspartate and glutamate metabolism: 1, 1
- Cell Envelope Biosynthesis, Cellulose Metabolism: 1, 1
- Cellulose Metabolism: 1, 1
- Carbon metabolism: 1, 0
- Heavy Metal Tolerance: 1, 1
- Alternate Carbon, Ascorbate and Aldarate Metabolism: 1, 1
- Pyrimidine catabolism: 1, 1
- Methionine Salvage: 1, 0
- Methane metabolism: 1, 1
- Cholesterol metabolism: 1, 2
- Putative Transporters: 1, 1
- Glutathione metabolism: 1, 1
- Hydrogen production: 1, 0
- Teichoic acid biosynthesis: 1, 1
- Sulfite metabolism: 1, 0
- Citrate cycle (TCA cycle): 1, 1
- Fatty acid elongation: 1, 1
- L-alpha-aminoadipic acid (L-AAA) biosynthesis: 1, 0
- Laminarine Metabolism: 1, 1
- Alternate Carbon: 1, 1
- Membrane Metabolism: 1, 1
- Cysteine and methionine metabolism: 1, 0
- Other: 1, 0
- NO3 transport: 1, 0
- Nitrite metabolism: 1, 1
- ORN transport: 1, 1
- Gluconeogenesis: 1, 3
- Phenylalanine metabolism: 1, 0
- Aromatic Compounds Degradation, Phenylacetyl CoA Catabolom: 1, 0
- Pyruvate metabolism/TCA Reactions: 1, 1
- Calvin cycle/Pentose phosphate pathway: 1, 1
- Translation: 1, 2
- Raffinose Metabolism: 1, 2
- Alternate Carbon source: 1, 1
- siderophore biosynthesis: 1, 1
- Oxidoreduction of electron transfer metabolites: 1, 1
- Thiamin Biosynthesis: 1, 1
- Amino sugar and nucleotide sugar metabolism: 1, 1
- Peptidoglycan Metabolism: 1, 1

Biomass reaction Biomass reaction: 0.000223 10-Formyltetrahydrofolate + 0.513689 L-Alanine + 0.000223 S-Adenosyl-L-methionine + 0.295792 L-Arginine + 0.241055 L-Asparagine + 0.241055 L-Aspartate + 54.1248 ATP + 0.005205 Calcium + 0.005205 Chloride + 0.000576 Coenzyme A + 0.0001 Co2+ + 0.133508 CTP + 0.000709 Copper + 0.09158 L-Cysteine + 0.026166 DATP + 0.027017 DCTP + 0.027017 DGTP + 0.026166 DTTP + 0.000223 Flavin adenine dinucleotide oxidized + 0.006715 Fe2+ + 0.007808 Iron (Fe3+) + 0.26316 L-Glutamine + 0.26316 L-Glutamate + 0.612638 Glycine + 0.215096 GTP + 48.6015 H2O + 0.094738 L-Histidine + 0.290529 L-Isoleucine + 0.195193 Potassium + 0.450531 L-Leucine + 0.343161 L-Lysine + 0.153686 L-Methionine + 0.008675 Magnesium + 0.000223 5,10-Methylenetetrahydrofolate + 0.000691 Manganese + 0.0001 Menaquinol 8 + 0.001831 Nicotinamide adenine dinucleotide + 0.000447 Nicotinamide adenine dinucleotide phosphate + 0.185265 L-Phenylalanine + 0.221055 L-Proline + 0.000223 Pyridoxal 5'-phosphate + 0.000223 Riboflavin C17H20N4O6 + 0.215792 L-Serine + 0.004338 Sulfate + 0.000223 5,6,7,8-Tetrahydrofolate + 0.000223 Thiamine diphosphate + 0.253687 L-Threonine + 0.056843 L-Tryptophan + 0.137896 L-Tyrosine + 0.1 Undecaprenyl-diphospho-N-acetylmuramoyl-(N-acetylglucosamine)-L-ala-D-glu-meso-2,6-diaminopimeloyl-D-ala-D-ala + 0.144104 UTP + 0.423162 L-Valine + 0.000341 Zinc => 53.95 ADP + 53.95 H+ + 53.9457 Phosphate + 0.773903 Diphosphate